One subsystem of bin_7_unicycler (gzampieri/coco_paper), a genome-scale metabolic model of an organism or community that the file does not name: 13 reactions and 11 genes.
The model file names no subsystems; reactions are grouped by the subsystem or pathway that their identifiers have in BiGG, VMH, KEGG or MetaCyc, so a group may be only a fragment of its pathway.

1. Aspartate kinase, EC 2.7.2.4
   L-Aspartate + ATP <-> 4-Phospho-L-aspartate + ADP  (cytosol)
   Genes: bin_7_unicycler__17_9

2. Aspartate-semialdehyde dehydrogenase, EC 1.2.1.11
   L-Aspartate 4-semialdehyde + NADP+ + Phosphate <-> 4-Phospho-L-aspartate + H+ + NADPH  (cytosol)
   Genes: bin_7_unicycler__17_8

3. L-allo-threonine dehydrogenase, EC 1.1.1.381
   L-Allo-threonine + NADP+ <-> L-2-Amino-3-oxobutanoate + H+ + NADPH  (cytosol)

4. Homoserine dehydrogenase (NADPH), EC 1.1.1.3
   L-Homoserine + NADP+ <-> L-Aspartate 4-semialdehyde + H+ + NADPH  (cytosol)

5. Dihydrodipicolinate synthase
   L-Aspartate 4-semialdehyde + Pyruvate -> 2,3-Dihydrodipicolinate + H+ + 2 H2O  (cytosol)
   Genes: bin_7_unicycler__17_10 or bin_7_unicycler__6_29

6. Dihydrodipicolinate reductase (NADPH), EC 1.3.1.26
   2,3-Dihydrodipicolinate + H+ + NADPH -> NADP+ + 2,3,4,5-Tetrahydrodipicolinate  (cytosol)
   Genes: bin_7_unicycler__11_15

7. Tetrahydrodipicolinate succinylase, EC 2.3.1.117
   H2O + Succinyl-CoA + 2,3,4,5-Tetrahydrodipicolinate -> CoA + N-Succinyl-2-L-amino-6-oxoheptanedioate  (cytosol)

8. Succinyldiaminopimelate transaminase, EC 2.6.1.17
   2-Oxoglutarate + N-Succinyl-LL-2,6-diaminoheptanedioate <-> L-Glutamate + N-Succinyl-2-L-amino-6-oxoheptanedioate  (cytosol)

9. Homoserine kinase, EC 2.7.1.39
   ATP + L-Homoserine -> ADP + H+ + O-Phospho-L-homoserine  (cytosol)

10. Threonine synthase, EC 4.2.3.1
   H2O + O-Phospho-L-homoserine -> Phosphate + L-Threonine  (cytosol)
   Genes: bin_7_unicycler__5_103

11. Lysine decarboxylase, EC 4.1.1.18
   H+ + L-Lysine -> 1,5-Diaminopentane + CO2  (cytosol)
   Genes: bin_7_unicycler__10_3 or bin_7_unicycler__6_51

12. Succinyl-diaminopimelate desuccinylase, EC 3.5.1.18
   H2O + N-Succinyl-LL-2,6-diaminoheptanedioate -> LL-2,6-Diaminoheptanedioate + Succinate  (cytosol)
   Genes: bin_7_unicycler__14_16 or bin_7_unicycler__2_114

13. Diaminopimelate epimerase, EC 5.1.1.7
   LL-2,6-Diaminoheptanedioate <-> Meso-2,6-Diaminoheptanedioate  (cytosol)
   Genes: bin_7_unicycler__1_93

Subsystem: Threonine and Lysine Metabolism